A KEGG organism pathway
Organism: Bacillus thuringiensis HD-789 (Prokaryotes > Bacteria > Bacilli > Bacillus)
Derived from the reference map by orthology, which does not show that the pathway is active here.

Reaction sequence 1:
1. L-Glutamate => N-Acetyl-L-glutamate. Acetyl-CoA + L-Glutamate <=> CoA + N-Acetyl-L-glutamate (R00259, EC 2.3.1.1). Catalysed by amino-acid N-acetyltransferase: BTF1_01820; glutamate N-acetyltransferase / amino-acid N-acetyltransferase: argJ (BTF1_18975).
2. N-Acetyl-L-glutamate => N-Acetyl-L-glutamate 5-phosphate. ATP + N-Acetyl-L-glutamate <=> ADP + N-Acetyl-L-glutamate 5-phosphate (R02649, EC 2.7.2.8). Catalysed by acetylglutamate kinase: BTF1_18970.
3. N-Acetyl-L-glutamate 5-phosphate => N-Acetyl-L-glutamate 5-semialdehyde. N-Acetyl-L-glutamate 5-semialdehyde + Orthophosphate + NADP+ <=> N-Acetyl-L-glutamate 5-phosphate + NADPH + H+ (R03443, EC 1.2.1.38). Catalysed by N-acetyl-gamma-glutamyl-phosphate reductase: argC (BTF1_18980).
4. N-Acetyl-L-glutamate 5-semialdehyde => N-Acetylornithine. N-Acetylornithine + 2-Oxoglutarate <=> N-Acetyl-L-glutamate 5-semialdehyde + L-Glutamate (R02283, EC 2.6.1.11). Catalysed by acetylornithine/N-succinyldiaminopimelate aminotransferase: BTF1_12545, argD (BTF1_18965).
5. N-Acetylornithine => L-Ornithine. N-Acetylornithine + H2O <=> Acetate + L-Ornithine (R00669, EC 3.5.1.16). Catalysed by acetylornithine deacetylase: BTF1_08745. Alternatively: N-Acetylornithine + L-Glutamate <=> L-Ornithine + N-Acetyl-L-glutamate (R02282, EC 2.3.1.35). Catalysed by glutamate N-acetyltransferase / amino-acid N-acetyltransferase: argJ.

Reaction sequence 2:
1. Carbamoyl phosphate + L-Ornithine => L-Citrulline. Carbamoyl phosphate + L-Ornithine <=> Orthophosphate + L-Citrulline (R01398, EC 2.1.3.3). Catalysed by ornithine carbamoyltransferase: BTF1_27945, BTF1_18960.
2. L-Citrulline + L-Aspartate => N-(L-Arginino)succinate. ATP + L-Citrulline + L-Aspartate <=> AMP + Diphosphate + N-(L-Arginino)succinate (R01954, EC 6.3.4.5). Catalysed by argininosuccinate synthase: BTF1_21695.
3. N-(L-Arginino)succinate => L-Arginine + Fumarate. N-(L-Arginino)succinate <=> Fumarate + L-Arginine (R01086, EC 4.3.2.1). Catalysed by argininosuccinate lyase: BTF1_21690, BTF1_15500.

Further reactions:
N-Acetyl-L-citrulline => L-Citrulline. N-Acetyl-L-citrulline + H2O <=> Acetate + L-Citrulline (R09107, EC 3.5.1.16). Catalysed by acetylornithine deacetylase: BTF1_08745.
Ammonia => L-Glutamine. ATP + L-Glutamate + Ammonia <=> ADP + Orthophosphate + L-Glutamine (R00253, EC 6.3.1.2). Catalysed by glutamine synthetase: BTF1_16555.
L-Arginine => L-Ornithine + Urea. L-Arginine + H2O <=> L-Ornithine + Urea (R00551, EC 3.5.3.1). Catalysed by arginase: BTF1_26800.
L-Glutamate <=> Ammonia. L-Glutamate + NAD+ + H2O <=> 2-Oxoglutarate + Ammonia + NADH + H+ (R00243, EC 1.4.1.2). Catalysed by glutamate dehydrogenase: BTF1_05155.
Ammonia <=> Carbamoyl phosphate. ATP + Ammonia + HCO3- <=> ADP + Carbamoyl phosphate + H2O (R00150, EC 2.7.2.2). Catalysed by carbamate kinase: BTF1_27955.
L-Arginine <=> L-Citrulline. L-Arginine + H2O <=> L-Citrulline + Ammonia (R00552, EC 3.5.3.6). Catalysed by arginine deiminase: BTF1_27940.
L-Arginine <=> L-Citrulline. 2 L-Arginine + 3 Reduced flavodoxin + 4 Oxygen <=> 2 L-Citrulline + 2 Nitric oxide + 3 Oxidized flavodoxin + 4 H2O (R11711, EC 1.14.14.47). Catalysed by nitric-oxide synthase, bacterial: BTF1_25715.
L-Glutamine => Ammonia. L-Glutamine + H2O <=> L-Glutamate + Ammonia (R00256, EC 3.5.1.2). Catalysed by glutaminase: BTF1_00215, BTF1_13125; phosphoribosylformylglycinamidine synthase subunit PurQ / glutaminase: BTF1_27525.
2-Oxoglutarate => L-Glutamate. L-Aspartate + 2-Oxoglutarate <=> Oxaloacetate + L-Glutamate (R00355, EC 2.6.1.1). Catalysed by aspartate aminotransferase: BTF1_05430.

The pathway described above: Arginine biosynthesis - Bacillus thuringiensis HD-789
KEGG pathway btn00220
Class: Metabolism > Amino acid metabolism

Modules complete in this genome:
Ornithine biosynthesis, glutamate => ornithine (M00028)
Arginine biosynthesis, ornithine => arginine (M00844)
